A KEGG organism pathway
Organism: Mycobacterium tuberculosis variant bovis BCG Korea 1168P (Prokaryotes > Bacteria > Actinomycetota > Mycobacterium)
Projected from a reference pathway through KEGG orthologs, so not all of it need apply to this organism.
Only part of this genome's gene assignments is listed here.

## Interactions and regulation (reference wiring, genes placed by orthology)
* Orthophosphate is linked to K60_005170 [senX3] (relation type not given).
* Potassium cation activates K60_011020 [kdpD].
* CO is linked to K60_021060 [dosT] and K60_032500 [devS] (relation type not given).
* Nitric oxide is linked to K60_021060 [dosT] and K60_032500 [devS] (relation type not given).
* Oxygen is linked to K60_009630 [prrB] (relation type not given).

## Genes
* K60_024240: malate dehydrogenase [K00027; EC 1.1.1.38]
* K60_016510: fumarate reductase flavoprotein subunit frdA [K00244; EC 1.3.5.1]
* K60_016520: putative 4Fe-4S binding domain protein [K00245, K00247; EC 1.3.5.1]
* K60_012530: respiratory nitrate reductase subunit alpha NarG [K00370; EC 1.7.5.1, 1.7.99.-]
* K60_018250: nitrate reductase NarX [K00370; EC 1.7.5.1, 1.7.99.-]
* K60_012540: respiratory nitrate reductase subunit beta NarH [K00371; EC 1.7.5.1, 1.7.99.-]
* K60_012560: respiratory nitrate reductase subunit gamma NarI [K00374; EC 1.7.5.1, 1.7.99.-]
* K60_017060: cytochrome d ubiquinol oxidase, subunit I [K00425; EC 7.1.1.7]
* K60_017050: integral membrane cytochrome D ubiquinol oxidase (subunit II) cydB (cytochrome bd-I oxidase subunit II) [K00426; EC 7.1.1.7]
* K60_002650: acetyl-CoA acetyltransferase [K00626; EC 2.3.1.9]
* K60_009170: acetyl-CoA acetyltransferase [K00626; EC 2.3.1.9]
* K60_009770: acetyl-CoA acetyltransferase [K00626; EC 2.3.1.9]
* K60_011540: beta-ketoacyl CoA thiolase fadA3 [K00626; EC 2.3.1.9]
* K60_014220: acetyl-CoA acetyltransferase [K00626; EC 2.3.1.9]
* K60_019540: acetyl-CoA acetyltransferase [K00626; EC 2.3.1.9]
* K60_036580: acetyl-CoA acetyltransferase [K00626; EC 2.3.1.9]
* K60_036840: acetyl-CoA acetyltransferase [K00626; EC 2.3.1.9]
* K60_036940: acetyl-CoA acetyltransferase [K00626; EC 2.3.1.9]
* K60_030210: PII uridylyl-transferase [K00990; EC 2.7.7.59]
* K60_000670: cellulase celA1 [K01179; EC 3.2.1.4]
* K60_011730: celA2a [K01179; EC 3.2.1.4]
* K60_011740: celA2b [K01179; EC 3.2.1.4]
* K60_011050: potassium-transporting ATPase subunit B [K01547; EC 7.2.2.6]
* K60_025960: citrate (Pro-3S)-lyase beta subunit [K01644; EC 4.1.3.34]
* K60_031910: hypothetical protein [K01644; EC 4.1.3.34]
* K60_019670: glutamine synthetase [K01915; EC 6.3.1.2]
* K60_023030: glutamine synthetase GLNA1 (glutamine synthase) (GS-I) [K01915; EC 6.3.1.2]
* K60_023050: glutamine synthetase [K01915; EC 6.3.1.2]
* K60_029610: glutamine synthetase [K01915; EC 6.3.1.2]
* K60_009930: phosphate ABC transporter substrate-binding protein [K02040]
* K60_015620: hypothetical protein [K02259; EC 1.17.99.9]
* K60_037940: hypothetical protein [K02283; EC 7.4.2.8]
* K60_013130: serine protease HtrA [K04771; EC 3.4.21.107]
* K60_011020: sensor protein kdpD [K07646; EC 2.7.13.3]
* K60_010520: two component sensor kinase MprB [K07653; EC 2.7.13.3]
* K60_033740: sensor histidine kinase MtrB [K07654; EC 2.7.13.3]
* K60_009630: sensor histidine kinase [K07655; EC 2.7.13.3]
* K60_011070: two component sensor histidine kinase TRCS [K07656; EC 2.7.13.3]
* K60_032500: two component sensor histidine kinase DEVS [K07682; EC 2.7.13.3]
* K60_005170: two component sensor histidine kinase senX3 [K07768; EC 2.7.13.3]
* K60_008950: lipoprotein lpqR [K08641; EC 3.4.13.22]
* K60_023180: phosphotyrosine protein phosphatase PTPA (protein-tyrosine-phosphatase) (PTPase) (LMW phosphatase) [K25307; EC 3.1.3.48]
* K60_021060: putative histidine kinase response regulator [K27105; EC 2.7.13.3]

Name of this pathway: Two-component system - Mycobacterium tuberculosis variant bovis BCG Korea 1168P
KEGG pathway mbk02020
Class: Environmental Information Processing > Signal transduction

Two-component signal transduction systems enable bacteria to sense, respond, and adapt to changes in their environment or in their intracellular state. Each two-component system consists of a sensor protein-histidine kinase (HK) and a response regulator (RR). In the prototypical two-component pathway, the sensor HK phosphorylates its own conserved His residue in response to a signal(s) in the environment. Subsequently, the phosphoryl group of HK is transferred onto a specific Asp residue on the RR. The activated RR can then effect changes in cellular physiology, often by regulating gene expression. Two-component pathways thus often enable cells to sense and respond to stimuli by inducing changes in transcription.
